Glyoxylate and dicarboxylate metabolism in Yarrowia lipolytica
Subsystem of v4.1.2 (Halion1/dFBA-Y.lipo), a genome-scale metabolic model of Yarrowia lipolytica. It holds 35 reactions and 41 genes.

- 2 acetyl-CoA -> acetoacetyl-CoA + coenzyme A in the cytoplasm. acetyl-CoA C-acetyltransferase (EC 2.3.1.9), encoded by YALI0B08536g or YALI0E11099g.
- 2 hydrogen peroxide -> 2 H2O + oxygen in the cytoplasm. catalase (EC 1.11.1.6), encoded by YALI0E34265g or YALI0E34749g or YALI0F30987g. PMID 3536508.
- 2 hydrogen peroxide -> 2 H2O + oxygen in the peroxisome. catalase (EC 1.11.1.6), encoded by YALI0E34265g or YALI0E34749g or YALI0F30987g. PMID 9931255.
- citrate <-> cis-aconitate + H2O in the cytoplasm. citrate to cis-aconitate(3-), cytoplasmic (EC 4.2.1.3), encoded by YALI0D09361g or YALI0E14949g. PMID 15975908.
- cis-aconitate + H2O <-> isocitrate in the cytoplasm. cis-aconitate(3-) to isocitrate (EC 4.2.1.3), encoded by YALI0D09361g or YALI0E14949g. PMID 15975908.
- isocitrate -> glyoxylate + succinate in the cytoplasm. isocitrate lyase (EC 4.1.3.1, 4.1.3.30), encoded by YALI0C16885g or YALI0F31999g.
- glyoxylate + L-alanine -> L-glycine + pyruvate in the cytoplasm. alanine glyoxylate aminotransferase (EC 2.6.1.44), encoded by YALI0E16643g. Reaction included due to bidirectional BLAST with S. cerevisiae gene, added by getModelFromHomology
- L-serine + THF <-> 5,10-methylenetetrahydrofolate + H2O + L-glycine in the cytoplasm. glycine hydroxymethyltransferase (EC 2.1.2.1), encoded by YALI0D22484g or YALI0E16346g. PMID 8852837.
- acetyl-CoA + glyoxylate + H2O -> (S)-malate + coenzyme A + H+ in the cytoplasm. malate synthase (EC 2.3.3.9), encoded by YALI0D19140g or YALI0E15708g.
- (S)-malate + NAD <-> H+ + NADH + oxaloacetate in the cytoplasm. malate dehydrogenase, cytoplasmic (EC 1.1.1.37), encoded by YALI0E14190g. PMID 11914276. Reaction included due to bidirectional BLAST with S. cerevisiae gene, added by getModelFromHomology
- ammonium + ATP + L-glutamate -> ADP + H+ + L-glutamine + phosphate in the cytoplasm. glutamine synthetase (EC 6.3.1.2), encoded by YALI0F00506g. PMID 9611819. Reaction included due to bidirectional BLAST with S. cerevisiae gene, added by getModelFromHomology
- L-serine + THF <-> 5,10-methylenetetrahydrofolate + H2O + L-glycine in the mitochondrion. glycine hydroxymethyltransferase (EC 2.1.2.1), encoded by YALI0D22484g or YALI0E16346g. PMID 22672422, 8852837.
- L-glycine + NAD + THF -> 5,10-methylenetetrahydrofolate + ammonium + carbon dioxide + NADH in the mitochondrion. glycine cleavage system (EC 1.4.4.2, 1.8.1.4, 2.1.2.10), encoded by YALI0E00242g and YALI0F02849g and YALI0D20768g and YALI0A09856g. Reaction included due to orthology and bidirectional BLAST with S. cerevisiae gene, added by getModelFromHomology, manual curated grRules
- H+ + L-glycine + lipoamide -> carbon dioxide + S(8)-aminomethyldihydrolipoamide in the mitochondrion. glycine-cleavage complex (lipoamide) (EC 1.4.4.2, 1.8.1.4, 2.1.2.10), encoded by YALI0E00242g and YALI0F02849g and YALI0D20768g and YALI0A09856g. Reaction included due to orthology and bidirectional BLAST with S. cerevisiae gene, added by getModelFromHomology, manual curated grRules
- S(8)-aminomethyldihydrolipoamide + THF -> 5,10-methylenetetrahydrofolate + ammonium + dihydrolipoamide in the mitochondrion. glycine-cleavage system (lipoamide) (EC 1.4.4.2, 1.8.1.4, 2.1.2.10), encoded by YALI0E00242g and YALI0F02849g and YALI0D20768g and YALI0A09856g. Reaction included due to orthology and bidirectional BLAST with S. cerevisiae gene, added by getModelFromHomology, manual curated grRules
- dihydrolipoamide + NAD -> H+ + lipoamide + NADH in the mitochondrion. glycine-cleavage complex (lipoamide) (EC 1.2.4.2, 1.4.4.2, 1.8.1.4, 2.1.2.10, 2.3.1.61), encoded by YALI0E00242g and YALI0F02849g and YALI0D20768g and YALI0A09856g. Reaction included due to orthology and bidirectional BLAST with S. cerevisiae gene, added by getModelFromHomology, manual curated grRules
- 2-oxoglutarate + H+ + lipoamide -> carbon dioxide + S(8)-succinyldihydrolipoamide in the mitochondrion. oxoglutarate dehydrogenase (lipoamide) (EC 1.2.4.2, 1.8.1.4, 2.3.1.61), encoded by YALI0E16929g and YALI0D20768g and YALI0E33517g. PMID 10224250. Reaction included due to bidirectional BLAST with S. cerevisiae gene, added by getModelFromHomology
- coenzyme A + S(8)-succinyldihydrolipoamide -> dihydrolipoamide + succinyl-CoA in the mitochondrion. oxoglutarate dehydrogenase (dihydrolipoamide S-succinyltransferase) (EC 1.2.4.2, 1.8.1.4, 2.3.1.61), encoded by YALI0E16929g and YALI0D20768g and YALI0E33517g. PMID 2178788. Reaction included due to bidirectional BLAST with S. cerevisiae gene, added by getModelFromHomology
- H+ + L-glycine + lipoylprotein -> carbon dioxide + S(8)-aminomethyldihydrolipoylprotein in the mitochondrion. glycine-cleavage complex (lipoylprotein) (EC 1.4.4.2, 1.8.1.4, 2.1.2.10), encoded by YALI0E00242g and YALI0F02849g and YALI0D20768g and YALI0A09856g. Reaction included due to orthology and bidirectional BLAST with S. cerevisiae gene, added by getModelFromHomology, manual curated grRules
- S(8)-aminomethyldihydrolipoylprotein + THF -> 5,10-methylenetetrahydrofolate + ammonium + dihydrolipoylprotein in the mitochondrion. glycine-cleavage complex (lipoylprotein) (EC 1.4.4.2, 1.8.1.4, 2.1.2.10), encoded by YALI0E00242g and YALI0F02849g and YALI0D20768g and YALI0A09856g. Reaction included due to orthology and bidirectional BLAST with S. cerevisiae gene, added by getModelFromHomology, manual curated grRules
- dihydrolipoylprotein + NAD -> H+ + lipoylprotein + NADH in the mitochondrion. glycine-cleavage complex (lipoylprotein) (EC 1.4.4.2, 1.8.1.4, 2.1.2.10), encoded by YALI0E00242g and YALI0F02849g and YALI0D20768g and YALI0A09856g. Reaction included due to orthology and bidirectional BLAST with S. cerevisiae gene, added by getModelFromHomology, manual curated grRules
- (S)-malate + NAD <-> H+ + NADH + oxaloacetate in the mitochondrion. malate dehydrogenase (EC 1.1.1.37), encoded by YALI0D16753g or YALI0E14190g. PMID 9175438.
- H2O + oxaloacetate + propionyl-CoA -> 2-methylcitrate + coenzyme A + H+ in the mitochondrion. 2-methylcitrate synthase (EC 2.3.3.1), encoded by YALI0E00638g or YALI0E02684g. PMID 16332871.
- acetyl-CoA + H2O + oxaloacetate -> citrate + coenzyme A + H+ in the mitochondrion. citrate synthase (EC 2.3.3.1), encoded by YALI0E00638g or YALI0E02684g. PMID 9140965. Reaction included due to orthology and bidirectional BLAST with S. cerevisiae gene, added by getModelFromHomology
- citrate <-> cis-aconitate + H2O in the mitochondrion. citrate to cis-aconitate(3-) (EC 4.2.1.3), encoded by YALI0D09361g or YALI0E14949g. PMID 21623372.
- cis-aconitate + H2O <-> isocitrate in the mitochondrion. cis-aconitate(3-) to isocitrate (EC 4.2.1.3), encoded by YALI0D09361g or YALI0E14949g. PMID 21623372.
- acetyl-CoA + glyoxylate + H2O -> (S)-malate + coenzyme A + H+ in the peroxisome. malate synthase (EC 2.3.3.9), encoded by YALI0D19140g or YALI0E15708g. PMID 11846793.
- (S)-malate + NAD <-> H+ + NADH + oxaloacetate in the peroxisome. malate dehydrogenase, peroxisomal (EC 1.1.1.37), encoded by YALI0D16753g or YALI0E14190g. PMID 9175438. Reaction included due to bidirectional BLAST with S. cerevisiae gene, added by getModelFromHomology
- acetyl-CoA + H2O + oxaloacetate -> coenzyme A + H+ + citrate in the peroxisome. citrate synthase, peroxisomal (EC 2.3.3.16), encoded by YALI0E00638g or YALI0E02684g. PMID 10587442. Reaction included due to bidirectional BLAST with S. cerevisiae gene, added by getModelFromHomology
- (2S,3R)-3-hydroxybutane-1,2,3-tricarboxylic acid -> pyruvate + succinate in the mitochondrion. methylisocitrate lyase (EC 4.1.3.30), encoded by YALI0C16885g or YALI0F31999g. PMID 16332871.
- coenzyme A + NAD + pyruvate -> acetyl-CoA + carbon dioxide + NADH in the mitochondrion. pyruvate dehydrogenase (EC 1.2.4.1, 1.8.1.4, 2.3.1.12), encoded by YALI0E27005g and YALI0F20702g and YALI0D20768g and YALI0B09845g and YALI0D23683g. PMID 8433986. Reaction included due to orthology and bidirectional BLAST with S. cerevisiae gene, added by getModelFromHomology, manual curated grRules
- 2 acetyl-CoA -> acetoacetyl-CoA + coenzyme A in the mitochondrion. acetyl-CoA C-acetyltransferase (EC 2.3.1.9), encoded by YALI0B08536g or YALI0E11099g.
- H2O + N-formyl-L-kynurenine -> formate + H+ + L-kynurenine in the cytoplasm. N-formyl-L-kynurenine amidohydrolase (EC 3.5.1.9), encoded by YALI0C06732g or YALI0E03806g. PMID 18205391. Reaction included due to orthology with S. cerevisiae gene, added by getModelFromHomology
- formate + NAD -> carbon dioxide + NADH in the cytoplasm. formate dehydrogenase (EC 1.2.1.2), encoded by YALI0A12353g or YALI0B19976g or YALI0B22506g or YALI0C08074g or YALI0C14344g or YALI0E14256g or YALI0E15840g or YALI0F13937g or YALI0F15983g or YALI0F28765g. Reaction included due to bidirectional BLAST with S. cerevisiae gene, added by getModelFromHomology
- 5,10-methenyl-THF + H2O -> 5-formyltetrahydrofolic acid + H+ in the mitochondrion. tetrahydrofolate aminomethyltransferase (EC 1.4.4.2, 1.8.1.4, 2.1.2.10), encoded by YALI0E00242g and YALI0F02849g and YALI0D20768g and YALI0A09856g. Reaction included due to orthology and bidirectional BLAST with S. cerevisiae gene, added by getModelFromHomology, manual curated grRules

Genes: YALI0E00638g, YALI0E02684g, YALI0B08536g, YALI0E11099g, YALI0E16643g, YALI0E34265g, YALI0E34749g, YALI0F30987g, YALI0D09361g, YALI0E14949g, YALI0A12353g, YALI0B19976g, YALI0B22506g, YALI0C08074g, YALI0C14344g, YALI0E14256g, YALI0E15840g, YALI0F13937g, YALI0F15983g, YALI0F28765g, YALI0F00506g, YALI0E00242g, YALI0F02849g, YALI0D20768g, YALI0A09856g, YALI0D22484g, YALI0E16346g, YALI0C16885g, YALI0F31999g, YALI0D16753g, YALI0E14190g, YALI0D19140g, YALI0E15708g, YALI0C06732g, YALI0E03806g, YALI0E16929g, YALI0E33517g, YALI0E27005g, YALI0F20702g, YALI0B09845g, YALI0D23683g